One subsystem of 699186.6 (emmamglass/PATHGENN), a genome-scale metabolic model of Enterococcus faecalis R712: 7 reactions and 11 genes.
The model file names no subsystems; reactions are grouped by the subsystem or pathway that their identifiers have in BiGG, VMH, KEGG or MetaCyc, so a group may be only a fragment of its pathway.
The model names genes by KEGG entries, such as efl:EF62_2658. These are probably homologs, not this organism's own genes.

1. Undecaprenyl-diphosphate phosphohydrolase, EC 3.6.1.27
   Bactoprenyl diphosphate + H2O => Undecaprenylphosphate + Phosphate + 2 H+  (cytosol)
   Genes: efl:EF62_2658 or efa:EF0796 or jar:G7057_04235 or bsj:UP17_19070

2. Udpmurac(Oyl-L-Ala-D-Gamma-Glu-L-Lys-D-Ala-D-Ala):Undecaprenyl-Phosphate Phospho-N-Acetylmuramoyl-Pentapeptide-Transferase, EC 2.7.8.13
   UDPMurAc(oyl-L-Ala-D-gamma-Glu-L-Lys-D-Ala-D-Ala) + Undecaprenylphosphate <=> MurAc(oyl-L-Ala-D-gamma-Glu-L-Lys-D-Ala-D-Ala)-diphospho- undecaprenol + UMP  (cytosol)
   Genes: efa:EF0992

3. Udp-N-Acetylmuramoyl-L-Alanyl-Gamma-D-Glutamyl-Meso-2,6-Diaminopimeloyl-D-Alanyl-D-Alanine:Undecaprenyl-Phosphate Phospho-N-Acetylmuramoyl-Pentapeptide-Transferase, EC 2.7.8.13
   Undecaprenylphosphate + UDP-N-acetylmuramoyl-L-alanyl-D-glutamyl-6-carboxy-L-lysyl-D-alanyl- D-alanine <=> UMP + Undecaprenyl-diphospho-N-acetylmuramoyl-L-alanyl-D-glutamyl-meso-2-6-diaminopimeloyl-D-alanyl-D-alanine  (cytosol)
   Genes: efa:EF0992

4. Udp-N-Acetyl-D-Glucosamine:Undecaprenyl-Diphospho-N-Acetylmuramoyl-L-Alanyl-Gamma-D-Glutamyl-Meso-2,6-Diaminopimeloyl-D-Alanyl-D-Alanine 4-Beta-N-Acetylglucosaminlytransferase, EC 2.4.1.227
   Undecaprenyl-diphospho-N-acetylmuramoyl-L-alanyl-D-glutamyl-meso-2-6-diaminopimeloyl-D-alanyl-D-alanine + UDP-N-acetylglucosamine <=> Undecaprenyl-diphospho-N-acetylmuramoyl--N-acetylglucosamine-L-ala-D-glu-meso-2-6-diaminopimeloyl-D-ala-D-ala + UDP  (cytosol)
   Genes: efl:EF62_1428

5. Udp-N-Acetyl-D-Glucosamine:N-Acetyl-Alpha-D-Muramyl(Oyl-L-Ala-Gamma-D-Glu-L-Lys-D-Ala-D-Ala)-Diphosphoundecaprenol 4-Beta-N-Acetylglucosaminlytransferase, EC 2.4.1.227
   MurAc(oyl-L-Ala-D-gamma-Glu-L-Lys-D-Ala-D-Ala)-diphospho- undecaprenol + UDP-N-acetylglucosamine <=> Undecaprenyl-diphospho-N-acetylmuramoyl-(N-acetylglucosamine)-L-alanyl-gamma-D-glutamyl-L-lysyl-D-alanyl-D-alanine + UDP  (cytosol)
   Genes: efl:EF62_1428

6. Udp-N-Acetylmuramoyl-L-Alanyl-D-Glutamate:L-Lysine Gamma-Ligase (Adp-Forming), EC 6.3.2.7
   L-Lysine + ATP + UDP-N-acetylmuramoyl-L-alanyl-D-glutamate => UDP-N-acetylmuramoyl-L-alanyl-D-glutamyl-L-lysine + ADP + Phosphate + H+  (cytosol)
   Genes: efa:EF0668

7. Udp-N-Acetylmuramoyl-L-Alanyl-D-Glutamyl-L-Lysine:Alanyl-D-Alanine Ligase (Adp-Forming), EC 6.3.2.10
   ATP + Ala-Ala + UDP-N-acetylmuramoyl-L-alanyl-D-glutamyl-L-lysine <=> UDP-N-acetylmuramoyl-L-alanyl-D-glutamyl-L-lysyl-D-alanyl-D-alanine + ADP + Phosphate + H+  (cytosol)
   Genes: net:Neut_0908 or halk:CUU95_12670 or hmo:HM1_1592 or efa:EF0845

Subsystem: Peptidoglycan biosynthesis